One subsystem of Model Exported from COBRA Toolbox (emilpaulitz/PCM), a genome-scale metabolic model of Arabidopsis thaliana: 7 reactions and 12 genes.

1. 5-O-(1-Carboxyvinyl)-3-phosphoshikimate phosphate-lyase (chorismate-forming), EC 4.2.3.5
   5-Enolpyruvyl-shikimate-3-phosphate -> Orthophosphate + Chorismate  (chloroplast)
   Genes: IHE45_14G001200

2. Phosphoenolpyruvate:D-erythrose-4-phosphate C-(1-carboxyvinyl)transferase (phosphate hydrolysing, 2-carboxy-2-oxoethyl-forming), EC 2.5.1.54
   H2O, water + Phosphoenolpyruvate + Erythrose 4-phosphate <-> Orthophosphate + 3-Deoxy-D-arabino-heptulosonate-7-phosphate  (chloroplast)
   Genes: IHE45_04G170200 or IHE45_05G186800 or IHE45_19G115800 or lcl_JAFBII010000004.1_prot_KAH7687508.1_2737 or lcl_JAFBII010000005.1_prot_KAH7683482.1_2945 or lcl_JAFBII010000019.1_prot_KAH7653999.1_1816

3. 2-Dehydro-3-deoxy-D-arabino-heptonate 7-phosphate phosphate-lyase (cyclyzing), EC 4.2.3.4
   3-Deoxy-D-arabino-heptulosonate-7-phosphate -> Orthophosphate + 3-Dehydroquinate  (chloroplast)
   Genes: IHE45_05G151600 or lcl_JAFBII010000005.1_prot_KAH7682933.1_2397 or lcl_JAFBII010000005.1_prot_KAH7682934.1_2396

4. 3-dehydroquinate hydro-lyase, EC 4.2.1.10
   3-Dehydroquinate <-> H2O, water + 3-Dehydroshikimate  (chloroplast)

5. shikimate:NADP+ 3-oxidoreductase, EC 1.1.1.25, 1.1.1.282
   NADPH + H+, proton + 3-Dehydroshikimate -> NADP+ + Shikimate  (chloroplast)

6. SA kinase, EC 2.7.1.71
   Adenosine 5-triphosphate + Shikimate -> Adenosine 5-diphosphate + H+, proton + Shikimate 3-phosphate  (chloroplast)

7. phosphoenolpyruvate:3-phosphoshikimate 5-O-(1-carboxyvinyl)-transferase, EC 2.5.1.19
   Phosphoenolpyruvate + Shikimate 3-phosphate <-> Orthophosphate + 5-Enolpyruvyl-shikimate-3-phosphate  (chloroplast)
   Genes: IHE45_11G004100 or lcl_JAFBII010000011.1_prot_KAH7668322.1_71

Genes: IHE45_14G001200, IHE45_04G170200, IHE45_05G186800, IHE45_19G115800, lcl_JAFBII010000004.1_prot_KAH7687508.1_2737, lcl_JAFBII010000005.1_prot_KAH7683482.1_2945, lcl_JAFBII010000019.1_prot_KAH7653999.1_1816, IHE45_05G151600, lcl_JAFBII010000005.1_prot_KAH7682933.1_2397, lcl_JAFBII010000005.1_prot_KAH7682934.1_2396, IHE45_11G004100, lcl_JAFBII010000011.1_prot_KAH7668322.1_71

Subsystem: Shikimate Pathway